One subsystem of Model Exported from COBRA Toolbox (duartetorreserick/Genome-scale_metabolic_reconstruction), a genome-scale metabolic model of an organism or community that the file does not name: 46 reactions.
The model file names no subsystems; reactions are grouped by the subsystem or pathway that their identifiers have in BiGG, VMH, KEGG or MetaCyc, so a group may be only a fragment of its pathway.

1. TransporteL-tyrosine exchange
   L-tyrosine [extracellular space] <=> L-tyrosine [cytosol]

2. Transportecholine exchange
   choline [extracellular space] <=> choline [cytosol]

3. Transporteoxygen exchange
   oxygen [extracellular space] <=> oxygen [cytosol]

4. TransporteL-asparagine exchange
   L-asparagine [extracellular space] <=> L-asparagine [cytosol]

5. Transportepalmitate exchange
   palmitate [extracellular space] <=> palmitate [cytosol]

6. Transportenitrate exchange
   nitrate [extracellular space] <=> nitrate [cytosol]

7. TransporteL-valine exchange
   L-valine [extracellular space] <=> L-valine [cytosol]

8. Transportebeta-D-fructofuranose exchange
   beta-D-fructofuranose [extracellular space] <=> beta-D-fructofuranose [cytosol]

9. TransporteL-aspartate exchange
   L-aspartate [extracellular space] <=> L-aspartate [cytosol]

10. TransporteH+ exchange
   H+ [extracellular space] <=> H+ [cytosol]

11. TransporteL-phenylalanine exchange
   L-phenylalanine [extracellular space] <=> L-phenylalanine [cytosol]

12. TransporteL-histidine exchange
   L-histidine [extracellular space] <=> L-histidine [cytosol]

13. Transporteoleate exchange
   oleate [extracellular space] <=> oleate [cytosol]

14. TransporteL-proline exchange
   L-proline [extracellular space] <=> L-proline [cytosol]

15. Transporte(S)-malate exchange
   (S)-malate [extracellular space] <=> (S)-malate [cytosol]

16. TransporteL-serine exchange
   L-serine [extracellular space] <=> L-serine [cytosol]

17. Transportesuccinate exchange
   succinate [extracellular space] <=> succinate [cytosol]

18. TransporteL-cysteine exchange
   L-cysteine [extracellular space] <=> L-cysteine [cytosol]

19. TransporteL-isoleucine exchange
   L-isoleucine [extracellular space] <=> L-isoleucine [cytosol]

20. Transporteglycine exchange
   glycine [extracellular space] <=> glycine [cytosol]

21. Transportesulfate exchange
   sulfate [extracellular space] <=> sulfate [cytosol]

22. TransporteFAD exchange
   FAD [extracellular space] <=> FAD [cytosol]

23. TransporteL-threonine exchange
   L-threonine [extracellular space] <=> L-threonine [cytosol]

24. Transportecitrate exchange
   citrate [extracellular space] <=> citrate [cytosol]

25. TransporteL-tryptophan exchange
   L-tryptophan [extracellular space] <=> L-tryptophan [cytosol]

26. TransporteL-glutamine exchange
   L-glutamine [extracellular space] <=> L-glutamine [cytosol]

27. TransporteL-methionine exchange
   L-methionine [extracellular space] <=> L-methionine [cytosol]

28. TransporteCO2 exchange
   CO2 [extracellular space] <=> CO2 [cytosol]

29. TransporteL-ascorbate exchange
   L-ascorbate [extracellular space] <=> L-ascorbate [cytosol]

30. Transportesucrose exchange
   sucrose [extracellular space] <=> sucrose [cytosol]

31. Transportelinoleate exchange
   linoleate [extracellular space] <=> linoleate [cytosol]

32. TransporteL-lysine exchange
   L-lysine [extracellular space] <=> L-lysine [cytosol]

33. Transportepyridoxal 5'-phosphate exchange
   pyridoxal 5'-phosphate [extracellular space] <=> pyridoxal 5'-phosphate [cytosol]

34. Transportebeta-D-glucopyranose exchange
   beta-D-glucopyranose [extracellular space] <=> beta-D-glucopyranose [cytosol]

35. TransporteL-glutamate exchange
   L-glutamate [extracellular space] <=> L-glutamate [cytosol]

36. TransporteH2O exchange
   H2O [extracellular space] <=> H2O [cytosol]

37. Transporte5,6,7,8-tetrahydrofolate exchange
   5,6,7,8-tetrahydrofolate [extracellular space] <=> 5,6,7,8-tetrahydrofolate [cytosol]

38. TransporteS-adenosyl-L-homocysteine exchange
   S-adenosyl-L-homocysteine [extracellular space] <=> S-adenosyl-L-homocysteine [cytosol]

39. Transporteoxaloacetate exchange
   oxaloacetate [extracellular space] <=> oxaloacetate [cytosol]

40. Transportephosphate exchange
   phosphate [extracellular space] <=> phosphate [cytosol]

41. TransporteL-arginine exchange
   L-arginine [extracellular space] <=> L-arginine [cytosol]

42. Transportestearate exchange
   stearate [extracellular space] <=> stearate [cytosol]

43. TransporteL-alanine exchange
   L-alanine [extracellular space] <=> L-alanine [cytosol]

44. Transportehydrogencarbonate exchange
   hydrogencarbonate [extracellular space] <=> hydrogencarbonate [cytosol]

45. Transportemyo-inositol exchange
   myo-inositol [extracellular space] <=> myo-inositol [cytosol]

46. TransporteL-leucine exchange
   L-leucine [extracellular space] <=> L-leucine [cytosol]

Subsystem: Transport